Metabolic pathways - Methylocystis bryophila (part 6 of 8)
KEGG pathway mbry01100
Organism: Methylocystis bryophila (Prokaryotes > Bacteria > Alphaproteobacteria > Methylocystis)
Derived from the reference map by orthology, which does not show that the pathway is active here.

Further reactions
  L-Histidine <=> Hercynine. L-Histidine + 3 S-Adenosyl-L-methionine + H+ <=> Hercynine + 3 S-Adenosyl-L-homocysteine (R01169, EC 2.1.1.44). Catalysed by L-histidine Nalpha-methyltransferase: B1812_15360.
  Rhamnosyl-N-acetyl-glucosaminyl-decaprenyl diphosphate + UDP-alpha-D-galactofuranose <=> Glycolipid 3. UDP-alpha-D-galactofuranose + Rhamnosyl-N-acetyl-glucosaminyl-decaprenyl diphosphate <=> UDP + Glycolipid 3 (R12078, EC 2.4.1.287). Catalysed by rhamnopyranosyl-N-acetylglucosaminyl-diphospho-decaprenol beta-1,3/1,4-galactofuranosyltransferase: B1812_01380.
  Glycolipid 3 <=> Glycolipid 4. UDP-alpha-D-galactofuranose + Glycolipid 3 <=> UDP + Glycolipid 4 (R12079, EC 2.4.1.287). Catalysed by rhamnopyranosyl-N-acetylglucosaminyl-diphospho-decaprenol beta-1,3/1,4-galactofuranosyltransferase: B1812_01380.
  1'-Hydroxy-1',2'-dihydro-beta,psi-caroten-4'-one <=> Thiothece-474. 1'-Hydroxy-1',2'-dihydro-beta,psi-caroten-4'-one + S-Adenosyl-L-methionine <=> Thiothece-474 + S-Adenosyl-L-homocysteine (R12753, EC 2.1.1.210). Catalysed by demethylspheroidene O-methyltransferase: B1812_02310.
  1D-myo-Inositol 3-phosphate <=> myo-Inositol. 1D-myo-Inositol 3-phosphate + H2O <=> myo-Inositol + Orthophosphate (R01187, EC 3.1.3.25). Catalysed by myo-inositol-1(or 4)-monophosphatase: B1812_07130, B1812_14030.
  3-Deoxy-D-manno-octulosonate <=> CMP-3-deoxy-D-manno-octulosonate. CTP + 3-Deoxy-D-manno-octulosonate <=> Diphosphate + CMP-3-deoxy-D-manno-octulosonate (R03351, EC 2.7.7.38). Catalysed by 3-deoxy-manno-octulosonate cytidylyltransferase (CMP-KDO synthetase): B1812_03260.
  5-Hydroxy-L-tryptophan <=> Serotonin. 5-Hydroxy-L-tryptophan <=> Serotonin + CO2 (R02701, EC 4.1.1.28). Catalysed by aromatic-L-amino-acid/L-tryptophan decarboxylase: B1812_02640.
  3,4-Dihydroxy-L-phenylalanine <=> Dopamine. 3,4-Dihydroxy-L-phenylalanine <=> Dopamine + CO2 (R02080, EC 4.1.1.28). Catalysed by aromatic-L-amino-acid/L-tryptophan decarboxylase: B1812_02640.
  L-Arginine <=> Guanidinoacetate. L-Arginine + Glycine <=> L-Ornithine + Guanidinoacetate (R00565, EC 2.1.4.1). Catalysed by glycine amidinotransferase: B1812_00380.
  UDP-alpha-D-galactose <=> UDP-glucose. UDP-glucose <=> UDP-alpha-D-galactose (R00291, EC 5.1.3.2). Catalysed by UDP-glucose 4-epimerase: B1812_09585, B1812_17370.
  1-Acyl-sn-glycerol 3-phosphate <=> Phosphatidate. Phosphatidate + CoA <=> 1-Acyl-sn-glycerol 3-phosphate + Acyl-CoA (R02241, EC 2.3.1.51). Catalysed by 1-acyl-sn-glycerol-3-phosphate acyltransferase: B1812_07320.
  2,5-Dioxopentanoate <=> 2-Oxoglutarate. 2,5-Dioxopentanoate + NADP+ + H2O <=> 2-Oxoglutarate + NADPH + H+ (R00264, EC 1.2.1.3). Catalysed by aldehyde dehydrogenase (NAD+): B1812_01610.
  Prephenate <=> Phenylpyruvate. Prephenate <=> Phenylpyruvate + H2O + CO2 (R01373, EC 4.2.1.51). Catalysed by prephenate dehydratase: B1812_03265.
  Phenylpyruvate <=> L-Phenylalanine. L-Phenylalanine + 2-Oxoglutarate <=> Phenylpyruvate + L-Glutamate (R00694, EC 2.6.1.1, 2.6.1.9). Catalysed by aspartate aminotransferase: B1812_18810; histidinol-phosphate aminotransferase: B1812_17075.
  Prephenate <=> 3-(4-Hydroxyphenyl)pyruvate. Prephenate + NAD+ <=> 3-(4-Hydroxyphenyl)pyruvate + CO2 + NADH + H+ (R01728, EC 1.3.1.12). Catalysed by cyclohexadieny/prephenate dehydrogenase: B1812_17070.
  Succinate semialdehyde <=> Succinate. Succinate semialdehyde + NAD+ + H2O <=> Succinate + NADH + H+ (R00713, EC 1.2.1.16). Catalysed by succinate-semialdehyde dehydrogenase / glutarate-semialdehyde dehydrogenase: gabD.
  Succinate semialdehyde <=> Succinate. Succinate semialdehyde + NADP+ + H2O <=> Succinate + NADPH + H+ (R00714, EC 1.2.1.16, 1.2.1.79). Catalysed by succinate-semialdehyde dehydrogenase / glutarate-semialdehyde dehydrogenase: gabD.
  L-Arogenate <=> L-Tyrosine. L-Arogenate + NAD+ <=> L-Tyrosine + CO2 + NADH + H+ (R00732, EC 1.3.1.43). Catalysed by cyclohexadieny/prephenate dehydrogenase: B1812_17070.
  Toluene <=> Benzyl alcohol. Benzyl alcohol + 2 Oxidized ferredoxin + H2O <=> Toluene + Oxygen + 2 Reduced ferredoxin + 2 H+ (R02550, EC 1.14.15.26, 1.14.13.-). Catalysed by toluene monooxygenase system ferredoxin subunit: B1812_07855.
  L-Arogenate <=> L-Phenylalanine. L-Arogenate <=> L-Phenylalanine + H2O + CO2 (R00691, EC 4.2.1.51). Catalysed by prephenate dehydratase: B1812_03265.
  L-Ornithine <=> Putrescine. L-Ornithine <=> Putrescine + CO2 (R00670, EC 4.1.1.17). Catalysed by ornithine decarboxylase: B1812_06960, B1812_12065.
  D-Glucose 1-phosphate <=> D-Glucose 6-phosphate (R08639, EC 5.4.2.2). Catalysed by phosphomannomutase / phosphoglucomutase: B1812_02305.
  Hexadecanoic acid <=> Palmitoyl-CoA. ATP + Hexadecanoic acid + CoA <=> AMP + Palmitoyl-CoA + Diphosphate (R01280, EC 6.2.1.3). Catalysed by long-chain-fatty-acid---CoA ligase: B1812_03800, B1812_14705.
  Ubiquinone + NADH + H+ => Ubiquinol + NAD+. Ubiquinone + NADH + H+ + 4 H+ <=> Ubiquinol + NAD+ + 4 H+ (R11945, EC 7.1.1.2). Catalysed by NADH-quinone oxidoreductase subunit A: B1812_03725; NADH-quinone oxidoreductase subunit B: B1812_03720; NADH-quinone oxidoreductase subunit C: B1812_03715; NADH-quinone oxidoreductase subunit D: B1812_03705, B1812_09160; NADH-quinone oxidoreductase subunit E: B1812_03700; NADH-quinone oxidoreductase subunit F: B1812_03695; NADH-quinone oxidoreductase subunit G: B1812_03690; NADH-quinone oxidoreductase subunit H: B1812_03685; NADH-quinone oxidoreductase subunit I: B1812_03680; NADH-quinone oxidoreductase subunit J: B1812_03675; NADH-quinone oxidoreductase subunit K: B1812_03670; NADH-quinone oxidoreductase subunit L: B1812_03665; NADH-quinone oxidoreductase subunit M: B1812_03660; NADH-quinone oxidoreductase subunit N: B1812_03655.
  D-Ribose 5-phosphate <=> 5-Phospho-alpha-D-ribose 1-diphosphate. ATP + D-Ribose 5-phosphate <=> AMP + 5-Phospho-alpha-D-ribose 1-diphosphate (R01049, EC 2.7.6.1). Catalysed by ribose-phosphate pyrophosphokinase: B1812_03000, B1812_05065.
  Thiosulfate <=> Sulfate. Thiosulfate + 5 H2O + 8 Ferricytochrome c <=> 2 Sulfate + 8 Ferrocytochrome c + 10 H+ (R10151). Catalysed by S-sulfosulfanyl-L-cysteine sulfohydrolase: B1812_19020; sulfur-oxidizing protein SoxY: B1812_05540.
  2-Oxoadipate <=> Glutaryl-CoA. 2-Oxoadipate + CoA + NAD+ <=> Glutaryl-CoA + CO2 + NADH + H+ (R01933, EC 1.2.1.-). Catalysed by dihydrolipoyl dehydrogenase: B1812_15670, B1812_17770; 2-oxoglutarate dehydrogenase E2 component (dihydrolipoamide succinyltransferase): B1812_10790.
  6-Deoxy-6-sulfo-D-fructose <=> 6-Deoxy-6-sulfo-D-fructose 1-phosphate. ATP + 6-Deoxy-6-sulfo-D-fructose <=> ADP + 6-Deoxy-6-sulfo-D-fructose 1-phosphate (R10970, EC 2.7.1.184). Catalysed by sulfofructose kinase: B1812_20590.
  Malonyl-[acyl-carrier protein] + Hexadecanoyl-[acp] <=> 3-Oxostearoyl-[acp]. Hexadecanoyl-[acp] + Malonyl-[acyl-carrier protein] <=> 3-Oxostearoyl-[acp] + Acyl-carrier protein + CO2 (R07762, EC 2.3.1.179, 2.3.1.41). Catalysed by 3-oxoacyl-[acyl-carrier-protein] synthase I: B1812_12260; 3-oxoacyl-[acyl-carrier-protein] synthase II: B1812_14810.
  3-Oxostearoyl-[acp] <=> (3R)-3-Hydroxyoctadecanoyl-[acyl-carrier protein]. 3-Oxostearoyl-[acp] + NADPH + H+ <=> (3R)-3-Hydroxyoctadecanoyl-[acyl-carrier protein] + NADP+ (R07763, EC 1.1.1.100). Catalysed by 3-oxoacyl-[acyl-carrier protein] reductase: B1812_02995, B1812_09290, B1812_18780, B1812_21470.
  (3R)-3-Hydroxyoctadecanoyl-[acyl-carrier protein] <=> (2E)-Octadecenoyl-[acp]. (3R)-3-Hydroxyoctadecanoyl-[acyl-carrier protein] <=> (2E)-Octadecenoyl-[acp] + H2O (R07764, EC 2.3.1.-, 4.2.1.-). Catalysed by 3-hydroxyacyl-[acyl-carrier-protein] dehydratase: B1812_20455.
  (2E)-Octadecenoyl-[acp] <=> Octadecanoyl-[acyl-carrier protein]. (2E)-Octadecenoyl-[acp] + NADH + H+ <=> Octadecanoyl-[acyl-carrier protein] + NAD+ (R07765, EC 1.3.1.9). Catalysed by enoyl-[acyl-carrier protein] reductase I: B1812_06235, B1812_12265.
  Retinol <=> Retinal. Retinol + NAD+ <=> Retinal + NADH + H+ (R02124, EC 1.1.1.1). Catalysed by alcohol dehydrogenase, propanol-preferring: B1812_18345.
  CoA <=> Acyl-carrier protein. CoA + Apo-[acyl-carrier protein] <=> Adenosine 3',5'-bisphosphate + Acyl-carrier protein (R01625, EC 2.7.8.7, 2.7.8.-). Catalysed by holo-[acyl-carrier protein] synthase: B1812_00415; 4'-phosphopantetheinyl transferase: B1812_17640, B1812_21615.
  Pantetheine 4'-phosphate <=> Dephospho-CoA. Dephospho-CoA + H2O <=> Pantetheine 4'-phosphate + AMP (R03036, EC 3.6.1.9). Catalysed by nucleoside triphosphate diphosphatase: B1812_21070.
  Butanoyl-CoA <=> Acetoacetyl-CoA. Butanoyl-CoA + Acetoacetate <=> Butanoic acid + Acetoacetyl-CoA (R01365, EC 2.8.3.9). Catalysed by acetate CoA/acetoacetate CoA-transferase alpha subunit: B1812_03950; acetate CoA/acetoacetate CoA-transferase beta subunit: B1812_03955.
  Acetoacetyl-CoA <=> Acetoacetate. ATP + Acetoacetate + CoA <=> AMP + Diphosphate + Acetoacetyl-CoA (R01357, EC 6.2.1.16). Catalysed by acetoacetyl-CoA synthetase: B1812_16375.
  Acetoacetyl-CoA <=> Acetoacetate. Acetoacetyl-CoA + Acetate <=> Acetoacetate + Acetyl-CoA (R01359, EC 2.8.3.8). Catalysed by acetate CoA/acetoacetate CoA-transferase alpha subunit: B1812_03950; acetate CoA/acetoacetate CoA-transferase beta subunit: B1812_03955.
  Acetoacetyl-CoA <=> (S)-3-Hydroxybutanoyl-CoA. (S)-3-Hydroxybutanoyl-CoA + NADP+ <=> Acetoacetyl-CoA + NADPH + H+ (R01976, EC 1.1.1.157). Catalysed by 3-hydroxybutyryl-CoA dehydrogenase: B1812_04170, B1812_19425.
  (S)-3-Hydroxybutanoyl-CoA <=> (R)-3-Hydroxybutanoyl-CoA (R03276, EC 5.1.2.3). Catalysed by 3-hydroxyacyl-CoA dehydrogenase / enoyl-CoA hydratase / 3-hydroxybutyryl-CoA epimerase: B1812_13225.
  (R)-3-Hydroxybutanoyl-CoA <=> Poly-beta-hydroxybutyrate. n (R)-3-Hydroxybutanoyl-CoA <=> Poly-beta-hydroxybutyrate + n CoA (R04254, EC 2.3.1.304). Catalysed by poly[(R)-3-hydroxyalkanoate] polymerase subunit PhaC: B1812_13400, B1812_13765, B1812_20660.
  Poly-beta-hydroxybutyrate <=> (R)-3-((R)-3-Hydroxybutanoyloxy)butanoate. Poly-beta-hydroxybutyrate + H2O <=> Poly[(R)-3-hydroxybutanoate]x + (R)-3-((R)-3-Hydroxybutanoyloxy)butanoate (R05118, EC 3.1.1.75). Catalysed by poly(3-hydroxybutyrate) depolymerase: B1812_02595, B1812_17745.
  Propanoyl-CoA <=> Propanoyl phosphate. Propanoyl-CoA + Orthophosphate <=> Propanoyl phosphate + CoA (R00921, EC 2.3.1.8). Catalysed by phosphate acetyltransferase: B1812_05185.
  Propanoyl-CoA <=> (S)-Methylmalonyl-CoA. (S)-Methylmalonyl-CoA <=> Propanoyl-CoA + CO2 (R00923, EC 4.1.1.-). Catalysed by methylmalonyl-CoA decarboxylase: B1812_00700.
  Propanoyl-CoA <=> Enzyme N6-(S-propyldihydrolipoyl)lysine. Propanoyl-CoA + Enzyme N6-(dihydrolipoyl)lysine <=> CoA + Enzyme N6-(S-propyldihydrolipoyl)lysine (R10998, EC 2.3.1.168). Catalysed by 2-oxoisovalerate dehydrogenase E2 component (dihydrolipoyl transacylase): B1812_16430.
  2,5-Dichloro-4-oxohex-2-enedioate <=> 2,5-Dichloro-carboxymethylenebut-2-en-4-olide. 2,5-Dichloro-carboxymethylenebut-2-en-4-olide + H2O <=> 2,5-Dichloro-4-oxohex-2-enedioate (R06835, EC 3.1.1.45). Catalysed by carboxymethylenebutenolidase: B1812_10340.
  L-Glutamate <=> L-Glutamine. L-Glutamine + H2O <=> L-Glutamate + Ammonia (R00256, EC 3.5.1.2, 6.3.5.5). Catalysed by carbamoyl-phosphate synthase large subunit: B1812_14820; carbamoyl-phosphate synthase small subunit: B1812_02375; phosphoribosylformylglycinamidine synthase subunit PurQ / glutaminase: B1812_12015.
  2-Oxoglutarate <=> L-Glutamate. 2 L-Glutamate + NADP+ <=> L-Glutamine + 2-Oxoglutarate + NADPH + H+ (R00114, EC 1.4.1.13). Catalysed by glutamate synthase (NADPH) small chain: gltD.
  L-Glutamate <=> (S)-1-Pyrroline-5-carboxylate. (S)-1-Pyrroline-5-carboxylate + NAD+ + 2 H2O <=> L-Glutamate + NADH + H+ (R00707, EC 1.2.1.88). Catalysed by RHH-type transcriptional regulator, proline utilization regulon repressor / proline dehydrogenase / delta 1-pyrroline-5-carboxylate dehydrogenase: B1812_02890.
  2-Oxoglutarate <=> L-Glutamate. L-Glutamate + NAD+ + H2O <=> 2-Oxoglutarate + Ammonia + NADH + H+ (R00243, EC 1.4.1.2). Catalysed by glutamate dehydrogenase: B1812_16445.
  (4R)-4-Hydroxy-2-oxoglutarate <=> L-erythro-4-Hydroxyglutamate. L-erythro-4-Hydroxyglutamate + 2-Oxoglutarate <=> (4R)-4-Hydroxy-2-oxoglutarate + L-Glutamate (R05052, EC 2.6.1.1). Catalysed by aspartate aminotransferase: B1812_18810.
  L-erythro-4-Hydroxyglutamate <=> L-1-Pyrroline-3-hydroxy-5-carboxylate. L-1-Pyrroline-3-hydroxy-5-carboxylate + NAD+ + 2 H2O <=> L-erythro-4-Hydroxyglutamate + NADH + H+ (R04444, EC 1.2.1.88). Catalysed by RHH-type transcriptional regulator, proline utilization regulon repressor / proline dehydrogenase / delta 1-pyrroline-5-carboxylate dehydrogenase: B1812_02890.
  L-erythro-4-Hydroxyglutamate <=> L-1-Pyrroline-3-hydroxy-5-carboxylate. L-1-Pyrroline-3-hydroxy-5-carboxylate + NADP+ + 2 H2O <=> L-erythro-4-Hydroxyglutamate + NADPH + H+ (R04445, EC 1.2.1.88). Catalysed by RHH-type transcriptional regulator, proline utilization regulon repressor / proline dehydrogenase / delta 1-pyrroline-5-carboxylate dehydrogenase: B1812_02890.
  L-erythro-4-Hydroxyglutamate <=> L-4-Hydroxyglutamate semialdehyde. L-erythro-4-Hydroxyglutamate + NADH + H+ <=> L-4-Hydroxyglutamate semialdehyde + NAD+ + H2O (R05051, EC 1.2.1.88). Catalysed by RHH-type transcriptional regulator, proline utilization regulon repressor / proline dehydrogenase / delta 1-pyrroline-5-carboxylate dehydrogenase: B1812_02890.
  Glyoxylate <=> Glycolate. Glycolate + Acceptor <=> Glyoxylate + Reduced acceptor (R00476, EC 1.1.99.14). Catalysed by glycolate dehydrogenase FAD-linked subunit: B1812_02130; glycolate dehydrogenase FAD-binding subunit: B1812_02125; glycolate dehydrogenase iron-sulfur subunit: B1812_02120.
  L-Serine + Glyoxylate <=> Glycine + Hydroxypyruvate. L-Serine + Pyruvate <=> Hydroxypyruvate + L-Alanine (R00585, EC 2.6.1.51). Catalysed by alanine-glyoxylate transaminase / serine-glyoxylate transaminase / serine-pyruvate transaminase: B1812_17505.
  Glycine <=> L-2-Amino-3-oxobutanoic acid. Acetyl-CoA + Glycine <=> CoA + L-2-Amino-3-oxobutanoic acid (R00371, EC 2.3.1.29). Catalysed by glycine C-acetyltransferase: B1812_09135.
  Ammonia <=> Hydroxylamine. Ammonia + NAD+ + H2O <=> Hydroxylamine + NADH + H+ (R00143, EC 1.7.99.1). Catalysed by hydroxylamine reductase: B1812_09650.
  Pyruvate <=> (S)-Lactate. (S)-Lactate + 2 Ferricytochrome c <=> Pyruvate + 2 Ferrocytochrome c + 2 H+ (R00196, EC 1.1.2.3). Catalysed by L-lactate dehydrogenase (cytochrome): lldD (B1812_07235).
  Acetate <=> Acetyl adenylate. ATP + Acetate <=> Diphosphate + Acetyl adenylate (R00316, EC 6.2.1.1). Catalysed by acetyl-CoA synthetase: B1812_11570.
  Acetyl adenylate <=> Acetyl-CoA. Acetyl adenylate + CoA <=> AMP + Acetyl-CoA (R00236, EC 6.2.1.1). Catalysed by acetyl-CoA synthetase: B1812_11570.
  Acetaldehyde <=> Acetate. Acetaldehyde + NAD+ + H2O <=> Acetate + NADH + H+ (R00710, EC 1.2.1.3). Catalysed by aldehyde dehydrogenase (NAD+): B1812_01610.
  Acetaldehyde <=> Acetate. Acetaldehyde + NADP+ + H2O <=> Acetate + NADPH + H+ (R00711, EC 1.2.1.-). Catalysed by aldehyde dehydrogenase: B1812_07075, B1812_13450.
  alpha-D-Ribose 1,2-cyclic phosphate 5-phosphate <=> D-Ribose 1,5-bisphosphate. alpha-D-Ribose 1,2-cyclic phosphate 5-phosphate + H2O <=> D-Ribose 1,5-bisphosphate (R10205, EC 3.1.4.55). Catalysed by phosphoribosyl 1,2-cyclic phosphate phosphodiesterase: B1812_21050.
  (S)-Lactate <=> Lactoyl-CoA. Lactoyl-CoA + Propanoate <=> (S)-Lactate + Propanoyl-CoA (R01449, EC 2.8.3.1). Catalysed by propionate CoA-transferase: B1812_05755.
  Acetyl phosphate <=> Acetate. Acetyl phosphate + H2O <=> Acetate + Orthophosphate (R00317, EC 3.6.1.7). Catalysed by acylphosphatase: B1812_12990.
  Pyruvate <=> Acetyl-CoA. Pyruvate + CoA + NAD+ <=> Acetyl-CoA + CO2 + NADH + H+ (R00209, EC 1.2.1.104). Catalysed by pyruvate dehydrogenase E1 component subunit alpha: B1812_18235; pyruvate dehydrogenase E1 component subunit beta: B1812_18230; dihydrolipoyl dehydrogenase: B1812_15670, B1812_17770; pyruvate dehydrogenase E2 component (dihydrolipoyllysine-residue acetyltransferase): B1812_10465.
  Pyruvate <=> L-Cysteine. L-Cysteine + H2O <=> Hydrogen sulfide + Pyruvate + Ammonia (R00782, EC 4.4.1.13). Catalysed by cysteine-S-conjugate beta-lyase: B1812_19800.
  L-Cystine <=> Thiocysteine. L-Cystine + H2O <=> Pyruvate + Ammonia + Thiocysteine (R02408, EC 4.4.1.13). Catalysed by cysteine-S-conjugate beta-lyase: B1812_19800.
  L-Cysteate <=> 3-Sulfopyruvate. L-Cysteate + 2-Oxoglutarate <=> 3-Sulfopyruvate + L-Glutamate (R02433, EC 2.6.1.1). Catalysed by aspartate aminotransferase: B1812_18810.
  D-Alanine <=> D-Alanyl-D-alanine. ATP + 2 D-Alanine <=> ADP + Orthophosphate + D-Alanyl-D-alanine (R01150, EC 6.3.2.4). Catalysed by D-alanine-D-alanine ligase: B1812_00890.
  Pyruvate <=> Mercaptopyruvate. Mercaptopyruvate + Thioredoxin <=> Hydrogen sulfide + Pyruvate + Thioredoxin disulfide (R03105, EC 2.8.1.2). Catalysed by thiosulfate/3-mercaptopyruvate sulfurtransferase: B1812_03870, sseA (B1812_08070).
  Pyruvate <=> Acetate. Pyruvate + Ubiquinone + H2O <=> Acetate + Ubiquinol + CO2 (R03145, EC 1.2.5.1). Catalysed by pyruvate dehydrogenase (quinone): B1812_01600.
  3-Sulfinylpyruvate <=> 3-Sulfino-L-alanine. 3-Sulfino-L-alanine + 2-Oxoglutarate <=> 3-Sulfinylpyruvate + L-Glutamate (R02619, EC 2.6.1.1). Catalysed by aspartate aminotransferase: B1812_18810.
  L-Cysteine + [Enzyme]-cysteine <=> [Enzyme]-S-sulfanylcysteine. [Enzyme]-cysteine + L-Cysteine <=> [Enzyme]-S-sulfanylcysteine + L-Alanine (R07460, EC 2.8.1.7). Catalysed by cysteine desulfurase: B1812_05405, B1812_08035.
  Mercaptopyruvate <=> L-Cysteine. L-Cysteine + 2-Oxoglutarate <=> Mercaptopyruvate + Glutamate (R00896, EC 2.6.1.1). Catalysed by aspartate aminotransferase: B1812_18810.
  Phosphoenolpyruvate <=> Pyruvate. Nucleoside triphosphate + Pyruvate <=> NDP + Phosphoenolpyruvate (R02320, EC 2.7.1.40). Catalysed by pyruvate kinase: B1812_06770, B1812_06945.
  Oxaloacetate <=> L-Aspartate. L-Aspartate + H2O + Oxygen <=> Oxaloacetate + Ammonia + Hydrogen peroxide (R00357, EC 1.4.3.16). Catalysed by L-aspartate oxidase: B1812_18435.
  Glyoxylate <=> Glycolate. Glycolate + NAD+ <=> Glyoxylate + NADH + H+ (R00717, EC 1.1.1.26, 1.1.1.29). Catalysed by glyoxylate reductase: B1812_12520; glycerate dehydrogenase: B1812_17510.
  2-Oxoglutarate <=> Succinyl-CoA. 2-Oxoglutarate + CoA + NAD+ <=> Succinyl-CoA + CO2 + NADH + H+ (R08549, EC 1.2.1.105). Catalysed by 2-oxoglutarate dehydrogenase E1 component: B1812_11095; dihydrolipoyl dehydrogenase: B1812_15670, B1812_17770; 2-oxoglutarate dehydrogenase E2 component (dihydrolipoamide succinyltransferase): B1812_10790.
  D-Glutamate <=> D-Glutamine. D-Glutamine + H2O <=> D-Glutamate + Ammonia (R01579, EC 3.5.1.2). Catalysed by phosphoribosylformylglycinamidine synthase subunit PurQ / glutaminase: B1812_12015.
  2-Methylprop-2-enoyl-CoA <=> (S)-3-Hydroxyisobutyryl-CoA. 2-Methylprop-2-enoyl-CoA + H2O <=> (S)-3-Hydroxyisobutyryl-CoA (R04224, EC 4.2.1.17). Catalysed by enoyl-CoA hydratase: B1812_05275; 3-hydroxyacyl-CoA dehydrogenase / enoyl-CoA hydratase / 3-hydroxybutyryl-CoA epimerase: B1812_13225.
  (S)-3-Hydroxyisobutyrate <=> (S)-Methylmalonate semialdehyde. (S)-3-Hydroxyisobutyrate + NAD+ <=> (S)-Methylmalonate semialdehyde + NADH + H+ (R05066, EC 1.1.1.31). Catalysed by 3-hydroxyisobutyrate dehydrogenase: B1812_03595.
  (S)-Methylmalonate semialdehyde <=> Propanoyl-CoA. (S)-Methylmalonate semialdehyde + CoA + NAD+ <=> Propanoyl-CoA + CO2 + NADH + H+ (R00935, EC 1.2.1.27). Catalysed by malonate-semialdehyde dehydrogenase (acetylating) / methylmalonate-semialdehyde dehydrogenase: B1812_16345.
  (S)-Methylmalonate semialdehyde <=> Methylmalonate. (S)-Methylmalonate semialdehyde + NAD+ + H2O <=> Methylmalonate + NADH + H+ (R03869, EC 1.2.1.3). Catalysed by aldehyde dehydrogenase (NAD+): B1812_01610.
  2-Methylpropanoyl-CoA <=> [Dihydrolipoyllysine-residue (2-methylpropanoyl)transferase] S-(2-methylpropanoyl)dihydrolipoyllysine. 2-Methylpropanoyl-CoA + Enzyme N6-(dihydrolipoyl)lysine <=> CoA + [Dihydrolipoyllysine-residue (2-methylpropanoyl)transferase] S-(2-methylpropanoyl)dihydrolipoyllysine (R02662, EC 2.3.1.168). Catalysed by 2-oxoisovalerate dehydrogenase E2 component (dihydrolipoyl transacylase): B1812_16430.
  Phenylpyruvate <=> 2-Hydroxyphenylacetate. Phenylpyruvate + Oxygen <=> 2-Hydroxyphenylacetate + CO2 (R01372, EC 1.13.11.27). Catalysed by 4-hydroxyphenylpyruvate dioxygenase: B1812_16355.
  2-Phenylacetamide <=> Phenylacetic acid. 2-Phenylacetamide + H2O <=> Phenylacetic acid + Ammonia (R02540, EC 3.5.1.4). Catalysed by amidase: B1812_17615.
  3-Fumarylpyruvate <=> Fumarate + Pyruvate. 3-Fumarylpyruvate + H2O <=> Fumarate + Pyruvate (R01085, EC 3.7.1.20). Catalysed by fumarylpyruvate hydrolase: B1812_07570.
  L-Phenylalanine <=> 2-Phenylacetamide. L-Phenylalanine + Oxygen <=> 2-Phenylacetamide + CO2 (R00698, EC 1.11.1.21). Catalysed by catalase-peroxidase: B1812_08190.
  L-Phenylalanine <=> Phenethylamine. L-Phenylalanine <=> Phenethylamine + CO2 (R00699, EC 4.1.1.28). Catalysed by aromatic-L-amino-acid/L-tryptophan decarboxylase: B1812_02640.
  L-Phenylalanine <=> L-Tyrosine. Tetrahydrobiopterin + L-Phenylalanine + Oxygen <=> Dihydrobiopterin + L-Tyrosine + H2O (R01795, EC 1.14.16.1). Catalysed by phenylalanine-4-hydroxylase: B1812_16370.
  Mandelonitrile <=> Prunasin. Prunasin + H2O <=> Mandelonitrile + D-Glucose (R02558, EC 3.2.1.21). Catalysed by beta-glucosidase: B1812_15755.
  Prunasin <=> Amygdalin. Prunasin + D-Glucose <=> Amygdalin + H2O (R02985, EC 3.2.1.21). Catalysed by beta-glucosidase: B1812_15755.
  Quercetin <=> Isoquercitrin. Isoquercitrin + H2O <=> Quercetin + beta-D-Glucose (R13065, EC 3.2.1.21). Catalysed by beta-glucosidase: B1812_15755.
  4-Coumaryl alcohol <=> p-Hydroxyphenyl lignin (R04007, EC 1.11.1.21). Catalysed by catalase-peroxidase: B1812_08190.
  Coniferyl alcohol <=> Guaiacyl lignin (R02596, EC 1.11.1.21). Catalysed by catalase-peroxidase: B1812_08190.
  Sinapyl alcohol <=> Syringyl lignin (R03919, EC 1.11.1.21). Catalysed by catalase-peroxidase: B1812_08190.
  Itaconate <=> Itaconyl-CoA. ATP + Itaconate + CoA <=> ADP + Orthophosphate + Itaconyl-CoA (R02404, EC 6.2.1.5). Catalysed by succinyl-CoA synthetase alpha subunit: B1812_11090; succinyl-CoA synthetase beta subunit: B1812_02340.
  D-Fructose 6-phosphate <=> D-Fructose 1,6-bisphosphate. Diphosphate + D-Fructose 6-phosphate <=> Orthophosphate + D-Fructose 1,6-bisphosphate (R00764, EC 2.7.1.90). Catalysed by ATP-dependent phosphofructokinase / diphosphate-dependent phosphofructokinase: B1812_09340.
  GTP <=> GMP. GTP + H2O <=> GMP + Diphosphate (R00426, EC 3.6.1.9). Catalysed by nucleoside triphosphate diphosphatase: B1812_21070.
  GTP <=> Guanosine 3'-diphosphate 5'-triphosphate. ATP + GTP <=> AMP + Guanosine 3'-diphosphate 5'-triphosphate (R00429, EC 2.7.6.5). Catalysed by GTP diphosphokinase / guanosine-3',5'-bis(diphosphate) 3'-diphosphatase: B1812_00450, B1812_12360, B1812_12370.
  Guanosine 3'-diphosphate 5'-triphosphate <=> Guanosine 3',5'-bis(diphosphate). Guanosine 3'-diphosphate 5'-triphosphate + H2O <=> Guanosine 3',5'-bis(diphosphate) + Orthophosphate (R03409, EC 3.6.1.11, 3.6.1.40). Catalysed by exopolyphosphatase / guanosine-5'-triphosphate,3'-diphosphate pyrophosphatase: B1812_07140, B1812_13660.
  Guanosine 3',5'-bis(diphosphate) <=> GDP. Guanosine 3',5'-bis(diphosphate) + H2O <=> GDP + Diphosphate (R00336, EC 3.1.7.2). Catalysed by GTP diphosphokinase / guanosine-3',5'-bis(diphosphate) 3'-diphosphatase: B1812_00450, B1812_12360, B1812_12370.
  GDP <=> GTP. GTP + Pyruvate <=> GDP + Phosphoenolpyruvate (R00430, EC 2.7.1.40). Catalysed by pyruvate kinase: B1812_06770, B1812_06945.
  GTP <=> 3',5'-Cyclic GMP. GTP <=> 3',5'-Cyclic GMP + Diphosphate (R00434, EC 4.6.1.1). Catalysed by adenylate cyclase: B1812_01915, B1812_06715, B1812_08810.
  Guanine <=> GMP. GMP + Diphosphate <=> Guanine + 5-Phospho-alpha-D-ribose 1-diphosphate (R01229, EC 2.4.2.22, 2.4.2.8). Catalysed by hypoxanthine phosphoribosyltransferase: B1812_21360; xanthine phosphoribosyltransferase: B1812_07220.
  Xanthine <=> Xanthosine 5'-phosphate. Xanthosine 5'-phosphate + Diphosphate <=> Xanthine + 5-Phospho-alpha-D-ribose 1-diphosphate (R02142, EC 2.4.2.22, 2.4.2.8). Catalysed by hypoxanthine phosphoribosyltransferase: B1812_21360; xanthine phosphoribosyltransferase: B1812_07220.
  Xanthosine 5'-phosphate <=> Xanthosine. Xanthosine 5'-phosphate + H2O <=> Xanthosine + Orthophosphate (R02719, EC 3.1.3.5). Catalysed by 5'/3'-nucleotidase: B1812_00085.
  dGTP <=> dGMP. dGTP + H2O <=> dGMP + Diphosphate (R01855, EC 3.6.1.-). Catalysed by XTP/dITP diphosphohydrolase: B1812_11780.
  dGTP <=> Deoxyguanosine. dGTP + H2O <=> Deoxyguanosine + Triphosphate (R01856, EC 3.1.5.1). Catalysed by dGTPase: B1812_19640.
  Deoxyguanosine <=> dGMP. dGMP + H2O <=> Deoxyguanosine + Orthophosphate (R01968, EC 3.1.3.5, 3.1.3.89). Catalysed by 5'/3'-nucleotidase: B1812_00085; 5'-nucleotidase: B1812_03815.
  Dihydrofolate <=> Folate. Dihydrofolate + NAD+ <=> Folate + NADH + H+ (R02235, EC 1.5.1.3). Catalysed by dihydrofolate reductase: B1812_10365.
  Folate <=> Tetrahydrofolate. Tetrahydrofolate + 2 NAD+ <=> Folate + 2 NADH + 2 H+ (R00937, EC 1.5.1.3). Catalysed by dihydrofolate reductase: B1812_10365.
  Folinic acid <=> 5,10-Methenyltetrahydrofolate. ATP + Folinic acid + H+ <=> ADP + Orthophosphate + 5,10-Methenyltetrahydrofolate (R02301, EC 6.3.3.2). Catalysed by 5-formyltetrahydrofolate cyclo-ligase: B1812_09970.
  Tetrahydrofolate <=> 10-Formyltetrahydrofolate. L-Methionyl-tRNA + 10-Formyltetrahydrofolate <=> Tetrahydrofolate + N-Formylmethionyl-tRNA (R03940, EC 2.1.2.9). Catalysed by methionyl-tRNA formyltransferase: B1812_10125.
  Tetrahydrofolate <=> 5,10-Methenyltetrahydrofolate. 5'-Phosphoribosylglycinamide + 5,10-Methenyltetrahydrofolate + H2O <=> 5'-Phosphoribosyl-N-formylglycinamide + Tetrahydrofolate (R04326, EC 2.1.2.2). Catalysed by phosphoribosylglycinamide formyltransferase 1: B1812_19370.
  Folate <=> Tetrahydrofolate. Tetrahydrofolate + 2 NADP+ <=> Folate + 2 NADPH + 2 H+ (R00940, EC 1.5.1.3). Catalysed by dihydrofolate reductase: B1812_10365.
  Dihydrofolate <=> Folate. Dihydrofolate + NADP+ <=> Folate + NADPH + H+ (R02236, EC 1.5.1.3). Catalysed by dihydrofolate reductase: B1812_10365.
  L-Methionine <=> Methanethiol. O-Acetyl-L-homoserine + Methanethiol <=> L-Methionine + Acetate (R00651, EC 2.5.1.49). Catalysed by O-acetylhomoserine (thiol)-lyase: B1812_01580, B1812_09295, B1812_10700.
  Methanethiol <=> Hydrogen sulfide. Methanethiol + Oxygen + H2O <=> Hydrogen sulfide + Formaldehyde + Hydrogen peroxide (R01851, EC 1.8.3.4). Catalysed by methanethiol oxidase: B1812_14370.
  Thiosulfate <=> Sulfite. Thiosulfate + Cyanide ion <=> Sulfite + Thiocyanate (R01931, EC 2.8.1.1). Catalysed by thiosulfate/3-mercaptopyruvate sulfurtransferase: B1812_03870, sseA.
  Adenosine <=> Adenine. Adenosine + Orthophosphate <=> Adenine + alpha-D-Ribose 1-phosphate (R01561, EC 2.4.2.1). Catalysed by purine-nucleoside/S-methyl-5'-thioadenosine phosphorylase / adenosine deaminase: B1812_15065.
  AMP <=> Adenine. AMP + Diphosphate <=> Adenine + 5-Phospho-alpha-D-ribose 1-diphosphate (R00190, EC 2.4.2.7). Catalysed by adenine phosphoribosyltransferase: B1812_12160.
  ATP <=> AMP. ATP + H2O <=> AMP + Diphosphate (R00087, EC 3.6.1.9). Catalysed by nucleoside triphosphate diphosphatase: B1812_21070.
  ATP <=> 3',5'-Cyclic AMP. ATP <=> 3',5'-Cyclic AMP + Diphosphate (R00089, EC 4.6.1.1). Catalysed by adenylate cyclase: B1812_01915, B1812_06715, B1812_08810.
  3',5'-Cyclic AMP <=> AMP. 3',5'-Cyclic AMP + H2O <=> AMP (R00191, EC 3.1.4.53). Catalysed by 3',5'-cyclic-AMP phosphodiesterase: B1812_18655, B1812_21630.
  dATP <=> dADP. dATP + Pyruvate <=> dADP + Phosphoenolpyruvate (R01138, EC 2.7.1.40). Catalysed by pyruvate kinase: B1812_06770, B1812_06945.
  dADP <=> dAMP. ATP + dAMP <=> ADP + dADP (R01547, EC 2.7.4.3). Catalysed by adenylate kinase: B1812_15630.
  dAMP <=> Deoxyadenosine. dAMP + H2O <=> Deoxyadenosine + Orthophosphate (R02088, EC 3.1.3.5, 3.1.3.89). Catalysed by 5'/3'-nucleotidase: B1812_00085; 5'-nucleotidase: B1812_03815.
  Dimethyl sulfone <=> Methanesulfonic acid. Dimethyl sulfone + 2 Reduced FMN + 2 Oxygen <=> Methanesulfonic acid + Formaldehyde + 2 FMN + 2 H2O (R10203, EC 1.14.14.35). Catalysed by dimethylsulfone monooxygenase: B1812_04435.
  Methanesulfonic acid <=> Sulfite. Methanesulfonic acid + NADH + H+ + Oxygen <=> Formaldehyde + NAD+ + Sulfite + H2O (R09513, EC 1.14.13.111). Catalysed by toluene monooxygenase system ferredoxin subunit: B1812_07855.
